A KEGG organism pathway
Organism: Streptomyces prasinus (Prokaryotes > Bacteria > Actinomycetota > Streptomyces) (part 3 of 9)
The steps and any description are KEGG's general ones. This genome's genes are matched to them by orthology.

[Reaction sequence 34]
(2) dTDP-glucose <=> dTDP-4-oxo-6-deoxy-D-glucose. dTDP-glucose <=> dTDP-4-oxo-6-deoxy-D-glucose + H2O (R06513, EC 4.2.1.46). Catalysed by dTDP-glucose 4,6-dehydratase: rfbB (CP972_32850).
(3) dTDP-4-oxo-6-deoxy-D-glucose <=> dTDP-4-dehydro-beta-L-rhamnose (R06514, EC 5.1.3.13). Catalysed by dTDP-4-dehydrorhamnose 3,5-epimerase: rfbC (CP972_32865).
(4) dTDP-4-dehydro-beta-L-rhamnose <=> dTDP-L-rhamnose. dTDP-L-rhamnose + NADP+ <=> dTDP-4-dehydro-beta-L-rhamnose + NADPH + H+ (R02777, EC 1.1.1.133). Catalysed by dTDP-4-dehydrorhamnose reductase: CP972_01530, rfbD (CP972_32855).

[Reaction sequence 35]
(1) Octanoyl-[acp] <=> [Lipoyl-carrier protein E2]-N6-octanoyl-L-lysine. Octanoyl-[acp] + Lipoyl-carrier protein E2 <=> [Lipoyl-carrier protein E2]-N6-octanoyl-L-lysine + Acyl-carrier protein (R12427, EC 2.3.1.181). Catalysed by lipoyl(octanoyl) transferase: lipB (CP972_10075).
(2) [Lipoyl-carrier protein E2]-N6-octanoyl-L-lysine <=> Enzyme N6-(dihydrolipoyl)lysine. [Lipoyl-carrier protein E2]-N6-octanoyl-L-lysine + [Fe-S] cluster scaffold protein carrying a [4Fe-4S]2+ cluster + 2 S-Adenosyl-L-methionine + 2 Reduced [2Fe-2S] ferredoxin + 8 H+ <=> Enzyme N6-(dihydrolipoyl)lysine + [Fe-S] cluster scaffold protein + 2 Hydrogen sulfide + 4 Fe2+ + 2 L-Methionine + 2 5'-Deoxyadenosine + 2 Oxidized [2Fe-2S] ferredoxin (R12423, EC 2.8.1.8). Catalysed by lipoyl synthase: lipA (CP972_10080).
(3) From the substrate of step 1: Octanoyl-[acp] <=> [Glycine cleavage system H]-N6-octanoyl-L-lysine. Octanoyl-[acp] + Glycine cleavage system H <=> [Glycine cleavage system H]-N6-octanoyl-L-lysine + Acyl-carrier protein (R12428, EC 2.3.1.181). Catalysed by lipoyl(octanoyl) transferase: lipB.
(4) [Glycine cleavage system H]-N6-octanoyl-L-lysine <=> Dihydrolipoylprotein. [Glycine cleavage system H]-N6-octanoyl-L-lysine + [Fe-S] cluster scaffold protein carrying a [4Fe-4S]2+ cluster + 2 S-Adenosyl-L-methionine + 2 Reduced [2Fe-2S] ferredoxin + 8 H+ <=> Dihydrolipoylprotein + [Fe-S] cluster scaffold protein + 2 Hydrogen sulfide + 4 Fe2+ + 2 L-Methionine + 2 5'-Deoxyadenosine + 2 Oxidized [2Fe-2S] ferredoxin (R12424, EC 2.8.1.8). Catalysed by lipoyl synthase: lipA.

[Reaction sequence 36]
(1) L-Ornithine <=> L-Glutamate 5-semialdehyde. L-Ornithine + 2-Oxoglutarate <=> L-Glutamate 5-semialdehyde + L-Glutamate (R00667, EC 2.6.1.13). Catalysed by ornithine--oxo-acid transaminase: rocD (CP972_05420), CP972_30985.
(2) L-Glutamate 5-semialdehyde <=> (S)-1-Pyrroline-5-carboxylate. L-Glutamate 5-semialdehyde <=> (S)-1-Pyrroline-5-carboxylate + H2O (R03314). Non-enzymatic.
(3) (S)-1-Pyrroline-5-carboxylate <=> L-Proline. L-Proline + NAD+ <=> (S)-1-Pyrroline-5-carboxylate + NADH + H+ (R01248, EC 1.5.1.2). Catalysed by pyrroline-5-carboxylate reductase: proC (CP972_20300). Alternatively: L-Proline + NADP+ <=> (S)-1-Pyrroline-5-carboxylate + NADPH + H+ (R01251, EC 1.5.1.2). Catalysed by pyrroline-5-carboxylate reductase: proC.
(4) L-Proline <=> (S)-1-Pyrroline-5-carboxylate. L-Proline + Quinone <=> (S)-1-Pyrroline-5-carboxylate + Hydroquinone (R01253, EC 1.5.5.2). Catalysed by proline dehydrogenase: CP972_25075.

[Reaction sequence 37]
(1) 3-Phospho-D-glycerate <=> 3-Phosphonooxypyruvate. 3-Phospho-D-glycerate + NAD+ <=> 3-Phosphonooxypyruvate + NADH + H+ (R01513, EC 1.1.1.95). Catalysed by D-3-phosphoglycerate dehydrogenase / 2-oxoglutarate reductase: CP972_25055.
(2) 3-Phosphonooxypyruvate <=> O-Phospho-L-serine. O-Phospho-L-serine + 2-Oxoglutarate <=> 3-Phosphonooxypyruvate + L-Glutamate (R04173, EC 2.6.1.52). Catalysed by phosphoserine aminotransferase: serC (CP972_16045).
(3) O-Phospho-L-serine <=> L-Serine. O-Phospho-L-serine + H2O <=> L-Serine + Orthophosphate (R00582, EC 3.1.3.3). Catalysed by phosphoserine phosphatase: serB (CP972_08075).

[Reaction sequence 38]
(1) Dimethylallyl diphosphate + Isopentenyl diphosphate <=> Geranyl diphosphate. Dimethylallyl diphosphate + Isopentenyl diphosphate <=> Diphosphate + Geranyl diphosphate (R01658, EC 2.5.1.1). Catalysed by geranylgeranyl diphosphate synthase, type I: CP972_23960, CP972_26875, CP972_28975, CP972_30965, CP972_32210.
(2) Geranyl diphosphate + Isopentenyl diphosphate <=> trans,trans-Farnesyl diphosphate. Geranyl diphosphate + Isopentenyl diphosphate <=> Diphosphate + trans,trans-Farnesyl diphosphate (R02003, EC 2.5.1.10). Catalysed by geranylgeranyl diphosphate synthase, type I: CP972_23960, CP972_26875, CP972_28975, CP972_30965, CP972_32210.
(3) trans,trans-Farnesyl diphosphate + Isopentenyl diphosphate <=> Geranylgeranyl diphosphate. trans,trans-Farnesyl diphosphate + Isopentenyl diphosphate <=> Diphosphate + Geranylgeranyl diphosphate (R02061, EC 2.5.1.29). Catalysed by geranylgeranyl diphosphate synthase, type I: CP972_23960, CP972_26875, CP972_28975, CP972_30965, CP972_32210.

[Reaction sequence 39]
(1) L-Glutamate <=> L-Glutamyl 5-phosphate. ATP + L-Glutamate <=> ADP + L-Glutamyl 5-phosphate (R00239, EC 2.7.2.11). Catalysed by glutamate 5-kinase: CP972_12280.
(2) L-Glutamyl 5-phosphate <=> L-Glutamate 5-semialdehyde. L-Glutamate 5-semialdehyde + Orthophosphate + NADP+ <=> L-Glutamyl 5-phosphate + NADPH + H+ (R03313, EC 1.2.1.41). Catalysed by glutamate-5-semialdehyde dehydrogenase: CP972_12270.
(3) L-Glutamate 5-semialdehyde <=> (S)-1-Pyrroline-5-carboxylate. L-Glutamate 5-semialdehyde <=> (S)-1-Pyrroline-5-carboxylate + H2O (R03314). Non-enzymatic.
(4) (S)-1-Pyrroline-5-carboxylate <=> L-Proline. Reaction R01251 (proC), as in step 3 of reaction sequence 36.

[Reaction sequence 40]
(1) Nitrate <=> Nitrite. Nitrite + Acceptor + H2O <=> Nitrate + Reduced acceptor (R00798, EC 1.7.99.-). Catalysed by assimilatory nitrate reductase electron transfer subunit: CP972_11750; nitrate reductase / nitrite oxidoreductase, alpha subunit: CP972_32515, CP972_32540; nitrate reductase / nitrite oxidoreductase, beta subunit: narH (CP972_32510), narH (CP972_32545); assimilatory nitrate reductase catalytic subunit: CP972_11720; nitrate reductase gamma subunit: narI (CP972_32500), narI (CP972_32555). Alternatively: Nitrate + Hydroquinone <=> Nitrite + Quinone + H2O (R09497, EC 1.7.5.1). Catalysed by nitrate reductase / nitrite oxidoreductase, alpha subunit: CP972_32515, CP972_32540; nitrate reductase / nitrite oxidoreductase, beta subunit: narH; nitrate reductase gamma subunit: narI.
(2) Nitrite <=> Ammonia. Ammonia + 3 NAD+ + 2 H2O <=> Nitrite + 3 NADH + 3 H+ (R00787, EC 1.7.1.15). Catalysed by nitrite reductase (NADH) large subunit: CP972_11755; nitrite reductase (NADH) small subunit: CP972_11760.

[Reaction sequence 41]
(1) Pyruvate + Thiamin diphosphate => 2-(alpha-Hydroxyethyl)thiamine diphosphate. Pyruvate + Thiamin diphosphate <=> 2-(alpha-Hydroxyethyl)thiamine diphosphate + CO2 (R00014, EC 1.2.4.1, 2.2.1.6). Catalysed by pyruvate dehydrogenase E1 component: aceE (CP972_10030), aceE (CP972_10950); acetolactate synthase I/II/III large subunit: CP972_13205, CP972_25040; acetolactate synthase I/III small subunit: ilvN.
(2) 2-(alpha-Hydroxyethyl)thiamine diphosphate + Enzyme N6-(lipoyl)lysine <=> [Dihydrolipoyllysine-residue acetyltransferase] S-acetyldihydrolipoyllysine + Thiamin diphosphate (R03270, EC 1.2.4.1). Catalysed by pyruvate dehydrogenase E1 component: aceE.
(3) [Dihydrolipoyllysine-residue acetyltransferase] S-acetyldihydrolipoyllysine => Acetyl-CoA + Enzyme N6-(dihydrolipoyl)lysine. Acetyl-CoA + Enzyme N6-(dihydrolipoyl)lysine <=> CoA + [Dihydrolipoyllysine-residue acetyltransferase] S-acetyldihydrolipoyllysine (R02569, EC 2.3.1.12). Catalysed by pyruvate dehydrogenase E2 component (dihydrolipoyllysine-residue acetyltransferase): sucB (CP972_10020).
- Alternative to steps 1-3: Pyruvate <=> Acetyl-CoA. Pyruvate + CoA + NAD+ <=> Acetyl-CoA + CO2 + NADH + H+ (R00209, EC 1.2.1.104). Catalysed by pyruvate dehydrogenase E1 component: aceE; dihydrolipoyl dehydrogenase: lpdA; pyruvate dehydrogenase E2 component (dihydrolipoyllysine-residue acetyltransferase): sucB. Alternatively: 2 Reduced ferredoxin + Acetyl-CoA + CO2 + 2 H+ <=> 2 Oxidized ferredoxin + Pyruvate + CoA (R01196, EC 1.2.7.11). Catalysed by 2-oxoglutarate/2-oxoacid ferredoxin oxidoreductase subunit beta: CP972_20965, CP972_29350.
(4) Enzyme N6-(dihydrolipoyl)lysine <=> Enzyme N6-(lipoyl)lysine. Reaction R07618 (lpdA), as in step 6 of reaction sequence 2.

[Reaction sequence 42]
(1) Phosphatidate <=> CDP-diacylglycerol. CTP + Phosphatidate <=> Diphosphate + CDP-diacylglycerol (R01799, EC 2.7.7.41). Catalysed by phosphatidate cytidylyltransferase: CP972_25525.
(2) CDP-diacylglycerol <=> Phosphatidylserine. CDP-diacylglycerol + L-Serine <=> CMP + Phosphatidylserine (R01800, EC 2.7.8.8). Catalysed by CDP-diacylglycerol---serine O-phosphatidyltransferase: pssA (CP972_29665).
(3) Phosphatidylserine <=> Phosphatidylethanolamine. Phosphatidylserine <=> Phosphatidylethanolamine + CO2 (R02055, EC 4.1.1.65). Catalysed by phosphatidylserine decarboxylase: CP972_29670.

[Reaction sequence 43]
(1) D-Fructose 6-phosphate <=> D-Mannose 6-phosphate. D-Mannose 6-phosphate <=> D-Fructose 6-phosphate (R00772, EC 5.3.1.8). Catalysed by mannose-6-phosphate isomerase: manA (CP972_14475).
(2) D-Mannose 6-phosphate <=> D-Mannose 1-phosphate (R01818, EC 5.4.2.8). Catalysed by phosphomannomutase: CP972_14490, CP972_22415; mannose-1-phosphate guanylyltransferase / phosphomannomutase: CP972_06020.
(3) D-Mannose 1-phosphate <=> GDP-mannose. GTP + D-Mannose 1-phosphate <=> Diphosphate + GDP-mannose (R00885, EC 2.7.7.13). Catalysed by mannose-1-phosphate guanylyltransferase: CP972_14550; mannose-1-phosphate guanylyltransferase / phosphomannomutase: CP972_06020.

[Reaction sequence 44]
(1) Acetyl-CoA <=> Acetyl phosphate. Acetyl-CoA + Orthophosphate <=> CoA + Acetyl phosphate (R00230, EC 2.3.1.8). Catalysed by phosphate acetyltransferase: CP972_24655.
(2) Acetyl phosphate <=> Acetate. ATP + Acetate <=> ADP + Acetyl phosphate (R00315, EC 2.7.2.1). Catalysed by acetate kinase: CP972_24650.

[Reaction sequence 45 (genes listed for only part of it)]
(1) Acetyl-CoA <=> Pyruvate. Reaction R01196 (CP972_20965, CP972_29350), as in the alternative to steps 1-3 of reaction sequence 41.
(2) Pyruvate <=> Phosphoenolpyruvate. ATP + Pyruvate + Orthophosphate <=> AMP + Phosphoenolpyruvate + Diphosphate (R00206, EC 2.7.9.1). Catalysed by pyruvate, orthophosphate dikinase: CP972_11795.
(3) Phosphoenolpyruvate <=> Oxaloacetate. Orthophosphate + Oxaloacetate <=> H2O + Phosphoenolpyruvate + CO2 (R00345, EC 4.1.1.31). Catalysed by phosphoenolpyruvate carboxylase: CP972_14980.
- Alternative to steps 2-3: Pyruvate <=> Oxaloacetate. ATP + Pyruvate + HCO3- <=> ADP + Orthophosphate + Oxaloacetate (R00344, EC 6.4.1.1). Catalysed by pyruvate carboxylase: CP972_02495.
(4) Oxaloacetate <=> (S)-Malate. Reaction R00342 (CP972_21995), as in step 10 of reaction sequence 2.
(5) (S)-Malate <=> Fumarate. Reaction R01082 (CP972_22940, CP972_22930), as in step 9 of reaction sequence 2.
(6) Fumarate <=> Succinate. Reaction R02164 (CP972_22110, CP972_23195, CP972_31985, CP972_22105, CP972_23190, CP972_31990, sdhC, CP972_31980, CP972_22115), as in step 8 of reaction sequence 2.
(7) Succinate <=> Succinyl-CoA. Reaction R00405 (sucD, CP972_21940), as in step 7 of reaction sequence 2.
(8) Succinyl-CoA <=> 2-Oxoglutarate. Reaction R01197 (CP972_20965, CP972_29350), as in the alternative to steps 4-5 of reaction sequence 2.
(9) 2-Oxoglutarate <=> Isocitrate. Reaction R00267 (CP972_31295), as in step 3 of reaction sequence 2.
(10) Isocitrate <=> cis-Aconitate. Reaction R01900 (acnA), as in step 2 of reaction sequence 2.
(11) cis-Aconitate <=> Citrate. Reaction R01325 (acnA), as in step 2 of reaction sequence 2.
(12) Citrate <=> (3S)-Citryl-CoA. Reaction R01322. No gene is listed for this step.
(13) (3S)-Citryl-CoA <=> Oxaloacetate + Acetyl-CoA. Reaction R00354. No gene is listed for this step.

[Reaction sequence 46 (genes listed for only part of it)]
(1) GTP <=> Formamidopyrimidine nucleoside triphosphate. GTP + H2O <=> Formamidopyrimidine nucleoside triphosphate (R00428, EC 3.5.4.16). Catalysed by GTP cyclohydrolase IA: folE (CP972_01045), folE (CP972_20050).
(2) Formamidopyrimidine nucleoside triphosphate <=> 2,5-Diaminopyrimidine nucleoside triphosphate. Formamidopyrimidine nucleoside triphosphate + H2O <=> 2,5-Diaminopyrimidine nucleoside triphosphate + Formate (R05046, EC 3.5.4.16). Catalysed by GTP cyclohydrolase IA: folE.
(3) 2,5-Diaminopyrimidine nucleoside triphosphate <=> 2,5-Diamino-6-(5'-triphosphoryl-3',4'-trihydroxy-2'-oxopentyl)-amino-4-oxopyrimidine (R05048, EC 3.5.4.16). Catalysed by GTP cyclohydrolase IA: folE.
(4) 2,5-Diamino-6-(5'-triphosphoryl-3',4'-trihydroxy-2'-oxopentyl)-amino-4-oxopyrimidine <=> 7,8-Dihydroneopterin 3'-triphosphate. 7,8-Dihydroneopterin 3'-triphosphate + H2O <=> 2,5-Diamino-6-(5'-triphosphoryl-3',4'-trihydroxy-2'-oxopentyl)-amino-4-oxopyrimidine (R04639, EC 3.5.4.16). Catalysed by GTP cyclohydrolase IA: folE.
(5) 7,8-Dihydroneopterin 3'-triphosphate <=> Dihydroneopterin phosphate. Reaction R04638. No gene is listed for this step.
(6) Dihydroneopterin phosphate <=> 7,8-Dihydroneopterin. Reaction R04621. No gene is listed for this step.
- Alternative to steps 5-6: 7,8-Dihydroneopterin 3'-triphosphate <=> 7,8-Dihydroneopterin. 7,8-Dihydroneopterin 3'-triphosphate + 3 H2O <=> 7,8-Dihydroneopterin + 3 Orthophosphate (R04620, EC 3.1.3.1). Catalysed by alkaline phosphatase D: CP972_05585, CP972_09470, CP972_12310.
(7) 7,8-Dihydroneopterin <=> 6-(Hydroxymethyl)-7,8-dihydropterin. 7,8-Dihydroneopterin <=> Glycolaldehyde + 6-(Hydroxymethyl)-7,8-dihydropterin (R03504, EC 4.1.2.25). Catalysed by 7,8-dihydroneopterin aldolase/epimerase/oxygenase: folB (CP972_20065).
(8) 6-(Hydroxymethyl)-7,8-dihydropterin <=> 6-Hydroxymethyl-7,8-dihydropterin diphosphate. ATP + 6-(Hydroxymethyl)-7,8-dihydropterin <=> AMP + 6-Hydroxymethyl-7,8-dihydropterin diphosphate (R03503, EC 2.7.6.3). Catalysed by 2-amino-4-hydroxy-6-hydroxymethyldihydropteridine diphosphokinase: folK (CP972_20060).
(9) From the product of step 7: 6-(Hydroxymethyl)-7,8-dihydropterin <=> Dihydropteroate. 6-(Hydroxymethyl)-7,8-dihydropterin + 4-Aminobenzoate <=> Dihydropteroate + H2O (R03066, EC 2.5.1.15). Catalysed by dihydropteroate synthase: folP (CP972_20075), folP (CP972_23445).
(10) From the product of step 8: 6-Hydroxymethyl-7,8-dihydropterin diphosphate <=> Dihydropteroate. 6-Hydroxymethyl-7,8-dihydropterin diphosphate + 4-Aminobenzoate <=> Diphosphate + Dihydropteroate (R03067, EC 2.5.1.15). Catalysed by dihydropteroate synthase: folP.
(11) Dihydropteroate <=> Dihydrofolate. ATP + Dihydropteroate + L-Glutamate <=> ADP + Orthophosphate + Dihydrofolate (R02237, EC 6.3.2.12, 6.3.2.17). Catalysed by dihydrofolate synthase / folylpolyglutamate synthase: CP972_12405.
(12) Dihydrofolate <=> Tetrahydrofolate. Reaction R00936 or R00939. No gene is listed for this step.

[Reaction sequence 47 (genes listed for only part of it)]
(1) Uroporphyrinogen III <=> Precorrin 2. Reaction R03194 (cobA, CP972_20410), as in step 6 of reaction sequence 14.
(2) Precorrin 2 <=> Precorrin 3A. S-Adenosyl-L-methionine + Precorrin 2 <=> S-Adenosyl-L-homocysteine + Precorrin 3A + H+ (R03948, EC 2.1.1.130). Catalysed by precorrin-2 C20-methyltransferase / precorrin-3B C17-methyltransferase: CP972_32425.
(3) Precorrin 3A <=> Precorrin 3B. Precorrin 3A + Oxygen + NADH + H+ <=> Precorrin 3B + NAD+ + H2O (R05217, EC 1.14.13.83). Catalysed by precorrin-3B synthase: cobG (CP972_32435).
(4) Precorrin 3B <=> Precorrin 4. S-Adenosyl-L-methionine + Precorrin 3B <=> S-Adenosyl-L-homocysteine + Precorrin 4 (R05180, EC 2.1.1.131). Catalysed by precorrin-2 C20-methyltransferase / precorrin-3B C17-methyltransferase: CP972_32425.
(5) Precorrin 4 <=> Precorrin 5. S-Adenosyl-L-methionine + Precorrin 4 <=> S-Adenosyl-L-homocysteine + Precorrin 5 (R05181, EC 2.1.1.133). Catalysed by precorrin-4/cobalt-precorrin-4 C11-methyltransferase: cobM (CP972_32410).
(6) Precorrin 5 <=> Precorrin 6X. Reaction R05219. No gene is listed for this step.
(7) Precorrin 6X <=> Precorrin 6Y. Precorrin 6Y + NADP+ <=> Precorrin 6X + NADPH + H+ (R05150, EC 1.3.1.54). Catalysed by precorrin-6A/cobalt-precorrin-6A reductase: CP972_32420.
(8) Precorrin 6Y <=> Precorrin 8X. 2 S-Adenosyl-L-methionine + Precorrin 6Y <=> 2 S-Adenosyl-L-homocysteine + Precorrin 8X + CO2 (R05149, EC 2.1.1.132). Catalysed by precorrin-6B C5,15-methyltransferase / cobalt-precorrin-6B C5,C15-methyltransferase: cbiE (CP972_06835), CP972_32405.
(9) Precorrin 8X <=> Hydrogenobyrinate (R05177, EC 5.4.99.61). Catalysed by precorrin-8X/cobalt-precorrin-8 methylmutase: CP972_32430.
(10) Hydrogenobyrinate <=> Hydrogenobyrinate a,c diamide. Hydrogenobyrinate + 2 L-Glutamine + 2 ATP + 2 H2O <=> Hydrogenobyrinate a,c diamide + 2 Orthophosphate + 2 L-Glutamate + 2 ADP (R05224, EC 6.3.5.9). Catalysed by cobyrinic acid a,c-diamide synthase: CP972_08400.
(11) Hydrogenobyrinate a,c diamide <=> Cob(II)yrinate a,c diamide. Hydrogenobyrinate a,c diamide + Cobalt ion + ATP + H2O <=> Cob(II)yrinate a,c diamide + Orthophosphate + ADP + H+ (R05227, EC 6.6.1.2). Catalysed by cobaltochelatase CobN: cobN (CP972_32440).

[Reaction sequence 48 (genes listed for only part of it)]
(1) L-Lysine <=> 5-Aminopentanamide. L-Lysine + Oxygen <=> 5-Aminopentanamide + CO2 + H2O (R00449, EC 1.13.12.2). Catalysed by lysine 2-monooxygenase: CP972_06305.
(2) 5-Aminopentanamide <=> 5-Aminopentanoate. 5-Aminopentanamide + H2O <=> 5-Aminopentanoate + Ammonia (R02273, EC 3.5.1.30). Catalysed by 5-aminopentanamidase: CP972_06310.
(3) 5-Aminopentanoate <=> 5-Oxopentanoate. 5-Aminopentanoate + 2-Oxoglutarate <=> 5-Oxopentanoate + L-Glutamate (R02274, EC 2.6.1.48). Catalysed by 4-aminobutyrate aminotransferase / (S)-3-amino-2-methylpropionate transaminase / 5-aminovalerate transaminase: gabT.
(4) 5-Oxopentanoate <=> Glutarate. 5-Oxopentanoate + NAD+ + H2O <=> Glutarate + NADH + H+ (R02401, EC 1.2.1.20). Catalysed by succinate-semialdehyde dehydrogenase / glutarate-semialdehyde dehydrogenase: CP972_05320, CP972_20465, CP972_21800.
(5) Glutarate + 2-Oxoglutarate <=> (S)-2-Hydroxyglutarate + Succinate. Reaction R12216. No gene is listed for this step.
(6) (S)-2-Hydroxyglutarate <=> 2-Oxoglutarate. (S)-2-Hydroxyglutarate + Quinone <=> 2-Oxoglutarate + Hydroquinone (R12217, EC 1.1.5.13). Catalysed by (S)-2-hydroxyglutarate dehydrogenase: CP972_17175.
(7) From the product of step 4: Glutarate <=> Glutaryl-CoA. Reaction R13035. No gene is listed for this step.
(8) Glutaryl-CoA <=> Crotonoyl-CoA. Glutaryl-CoA + Electron-transferring flavoprotein <=> Crotonoyl-CoA + Reduced electron-transferring flavoprotein + CO2 (R02488, EC 1.3.8.6). Catalysed by glutaryl-CoA dehydrogenase: CP972_07780.
(9) Crotonoyl-CoA <=> (S)-3-Hydroxybutanoyl-CoA. Reaction R03026 (CP972_24760, CP972_30840), as in step 26 of reaction sequence 1.
(10) (S)-3-Hydroxybutanoyl-CoA <=> Acetoacetyl-CoA. Reaction R01975 (CP972_30840), as in step 27 of reaction sequence 1.
(11) Acetoacetyl-CoA <=> Acetyl-CoA. Reaction R00238 (CP972_14740, CP972_20715, CP972_24530, CP972_30835, CP972_31390, CP972_32380, CP972_27915), as in step 28 of reaction sequence 1.

[Reaction sequence 49 (genes listed for only part of it)]
(1) L-Leucine <=> 4-Methyl-2-oxopentanoate. L-Leucine + 2-Oxoglutarate <=> 4-Methyl-2-oxopentanoate + L-Glutamate (R01090, EC 2.6.1.42). Catalysed by branched-chain amino acid aminotransferase: CP972_04325, CP972_06705, CP972_25095.
(2) 4-Methyl-2-oxopentanoate + Enzyme N6-(lipoyl)lysine => [Dihydrolipoyllysine-residue (2-methylpropanoyl)transferase] S-(3-methylbutanoyl)dihydrolipoyllysine. 4-Methyl-2-oxopentanoate + Thiamin diphosphate <=> 3-Methyl-1-hydroxybutyl-ThPP + CO2 (R07601, EC 1.2.4.4). Catalysed by 2-oxoisovalerate dehydrogenase E1 component subunit alpha: pdhA (CP972_17760), pdhA (CP972_17825); 2-oxoisovalerate dehydrogenase E1 component subunit beta: CP972_17755, CP972_17820. Then: 3-Methyl-1-hydroxybutyl-ThPP + Enzyme N6-(lipoyl)lysine <=> [Dihydrolipoyllysine-residue (2-methylpropanoyl)transferase] S-(3-methylbutanoyl)dihydrolipoyllysine + Thiamin diphosphate (R07602, EC 1.2.4.4). Catalysed by 2-oxoisovalerate dehydrogenase E1 component subunit alpha: pdhA; 2-oxoisovalerate dehydrogenase E1 component subunit beta: CP972_17755, CP972_17820.
(3) [Dihydrolipoyllysine-residue (2-methylpropanoyl)transferase] S-(3-methylbutanoyl)dihydrolipoyllysine <=> 3-Methylbutanoyl-CoA + Enzyme N6-(dihydrolipoyl)lysine. 3-Methylbutanoyl-CoA + Enzyme N6-(dihydrolipoyl)lysine <=> CoA + [Dihydrolipoyllysine-residue (2-methylpropanoyl)transferase] S-(3-methylbutanoyl)dihydrolipoyllysine (R04097, EC 2.3.1.168). Catalysed by 2-oxoisovalerate dehydrogenase E2 component (dihydrolipoyl transacylase): CP972_17750, CP972_17815.
(4) Enzyme N6-(dihydrolipoyl)lysine <=> Enzyme N6-(lipoyl)lysine. Reaction R07618 (lpdA), as in step 6 of reaction sequence 2.
(5) From the product of step 3: 3-Methylbutanoyl-CoA <=> 3-Methylcrotonyl-CoA. 3-Methylbutanoyl-CoA + FAD <=> 3-Methylcrotonyl-CoA + FADH2 (R04095, EC 1.3.8.7). Catalysed by acyl-CoA dehydrogenase: CP972_07575.
(6) 3-Methylcrotonyl-CoA <=> 3-Methylglutaconyl-CoA. ATP + 3-Methylcrotonyl-CoA + HCO3- <=> ADP + Orthophosphate + 3-Methylglutaconyl-CoA (R04138, EC 6.4.1.4). Catalysed by 3-methylcrotonyl-CoA carboxylase alpha subunit: CP972_13245; 3-methylcrotonyl-CoA carboxylase beta subunit: CP972_13240.
(7) 3-Methylglutaconyl-CoA <=> (S)-3-Hydroxy-3-methylglutaryl-CoA. Reaction R02085. No gene is listed for this step.
(8) (S)-3-Hydroxy-3-methylglutaryl-CoA <=> Acetoacetate. (S)-3-Hydroxy-3-methylglutaryl-CoA <=> Acetyl-CoA + Acetoacetate (R01360, EC 4.1.3.4). Catalysed by hydroxymethylglutaryl-CoA lyase: CP972_13250.

[Reaction sequence 50 (genes listed for only part of it)]
(1) L-Aspartate <=> 4-Phospho-L-aspartate. Reaction R00480 (CP972_19435), as in step 1 of reaction sequence 8.
(2) 4-Phospho-L-aspartate <=> L-Aspartate 4-semialdehyde. Reaction R02291 (CP972_12530, CP972_19440), as in step 2 of reaction sequence 8.
(3) L-Aspartate 4-semialdehyde <=> L-Homoserine. Reaction R01773 (CP972_24315, CP972_28490), as in step 3 of reaction sequence 16. Alternatively: Reaction R01775 (CP972_24315, CP972_28490), as in step 3 of reaction sequence 16.
(4) L-Homoserine <=> O-Succinyl-L-homoserine. Succinyl-CoA + L-Homoserine <=> CoA + O-Succinyl-L-homoserine (R01777, EC 2.3.1.46). Catalysed by homoserine O-acetyltransferase/O-succinyltransferase: CP972_31285.
(5) O-Succinyl-L-homoserine <=> L-Cystathionine. O-Succinyl-L-homoserine + L-Cysteine <=> L-Cystathionine + Succinate (R03260, EC 2.5.1.48). Catalysed by cystathionine gamma-synthase: CP972_22555.
(6) From the product of step 3: L-Homoserine <=> O-Phospho-L-homoserine. Reaction R01771 (CP972_24325), as in step 4 of reaction sequence 16.
(7) O-Phospho-L-homoserine <=> L-Cystathionine. Reaction R13363. No gene is listed for this step.
(8) L-Cystathionine <=> L-Homocysteine. Reaction R01286. No gene is listed for this step.
(9) L-Homocysteine <=> L-Methionine. 5-Methyltetrahydrofolate + L-Homocysteine <=> Tetrahydrofolate + L-Methionine (R00946, EC 2.1.1.13). Catalysed by 5-methyltetrahydrofolate--homocysteine methyltransferase: metH (CP972_07400).

[Reaction sequence 51 (genes listed for only part of it)]
(1) Phenylacetic acid <=> Phenylacetyl-CoA. ATP + Phenylacetic acid + CoA <=> AMP + Diphosphate + Phenylacetyl-CoA (R02539, EC 6.2.1.30). Catalysed by phenylacetate-CoA ligase: paaF (CP972_03300).
(2) Phenylacetyl-CoA <=> 2-(1,2-Epoxy-1,2-dihydrophenyl)acetyl-CoA. Phenylacetyl-CoA + Oxygen + NADPH + H+ <=> 2-(1,2-Epoxy-1,2-dihydrophenyl)acetyl-CoA + H2O + NADP+ (R09838, EC 1.14.13.149). Catalysed by ring-1,2-phenylacetyl-CoA epoxidase subunit PaaA: CP972_17870; ring-1,2-phenylacetyl-CoA epoxidase subunit PaaB: CP972_17875; ring-1,2-phenylacetyl-CoA epoxidase subunit PaaC: paaI (CP972_17880); ring-1,2-phenylacetyl-CoA epoxidase subunit PaaD: paaJ (CP972_17885); ring-1,2-phenylacetyl-CoA epoxidase subunit PaaE: CP972_17890.
(3) 2-(1,2-Epoxy-1,2-dihydrophenyl)acetyl-CoA <=> 2-Oxepin-2(3H)-ylideneacetyl-CoA (R09837, EC 5.3.3.18). Catalysed by 2-(1,2-epoxy-1,2-dihydrophenyl)acetyl-CoA isomerase: CP972_23460.
(4) 2-Oxepin-2(3H)-ylideneacetyl-CoA <=> 3-Oxo-5,6-dehydrosuberyl-CoA semialdehyde. Reaction R09836. No gene is listed for this step.
(5) 3-Oxo-5,6-dehydrosuberyl-CoA semialdehyde <=> 3-Oxo-5,6-dehydrosuberyl-CoA. Reaction R09820. No gene is listed for this step.
(6) 3-Oxo-5,6-dehydrosuberyl-CoA <=> 5-Carboxy-2-pentenoyl-CoA. 3-Oxo-5,6-dehydrosuberyl-CoA + CoA <=> 5-Carboxy-2-pentenoyl-CoA + Acetyl-CoA (R09839, EC 2.3.1.223). Catalysed by 2-(1,2-epoxy-1,2-dihydrophenyl)acetyl-CoA isomerase: CP972_23460.
(7) 5-Carboxy-2-pentenoyl-CoA <=> (3S)-3-Hydroxyadipyl-CoA. 5-Carboxy-2-pentenoyl-CoA + H2O <=> (3S)-3-Hydroxyadipyl-CoA (R06942, EC 4.2.1.17). Catalysed by enoyl-CoA hydratase: CP972_24760; 3-hydroxyacyl-CoA dehydrogenase / enoyl-CoA hydratase / 3-hydroxybutyryl-CoA epimerase: CP972_30840.
(8) (3S)-3-Hydroxyadipyl-CoA <=> 3-Oxoadipyl-CoA. (3S)-3-Hydroxyadipyl-CoA + NAD+ <=> 3-Oxoadipyl-CoA + NADH + H+ (R06941, EC 1.1.1.157, 1.1.1.35). Catalysed by 3-hydroxybutyryl-CoA dehydrogenase: CP972_07075, CP972_17840, CP972_24460, CP972_29705; 3-hydroxyacyl-CoA dehydrogenase / enoyl-CoA hydratase / 3-hydroxybutyryl-CoA epimerase: CP972_30840.
(9) 3-Oxoadipyl-CoA <=> Succinyl-CoA. Succinyl-CoA + Acetyl-CoA <=> CoA + 3-Oxoadipyl-CoA (R00829, EC 2.3.1.16). Catalysed by acetyl-CoA acyltransferase: CP972_27915.

[Reaction sequence 52 (genes listed for only part of it)]
(1) Phosphoenolpyruvate + D-Erythrose 4-phosphate <=> 2-Dehydro-3-deoxy-D-arabino-heptonate 7-phosphate. Phosphoenolpyruvate + D-Erythrose 4-phosphate + H2O <=> 2-Dehydro-3-deoxy-D-arabino-heptonate 7-phosphate + Orthophosphate (R01826, EC 2.5.1.54). Catalysed by 3-deoxy-7-phosphoheptulonate synthase: CP972_09720.
(2) 2-Dehydro-3-deoxy-D-arabino-heptonate 7-phosphate <=> 3-Dehydroquinate. 2-Dehydro-3-deoxy-D-arabino-heptonate 7-phosphate <=> 3-Dehydroquinate + Orthophosphate (R03083, EC 4.2.3.4). Catalysed by 3-dehydroquinate synthase: CP972_06450.
(3) 3-Dehydroquinate <=> 3-Dehydroshikimate. 3-Dehydroquinate <=> 3-Dehydroshikimate + H2O (R03084, EC 4.2.1.10). Catalysed by 3-dehydroquinate dehydratase II: aroQ (CP972_08925).
(4) 3-Dehydroshikimate <=> Shikimate. Reaction R02413. No gene is listed for this step.
(5) Shikimate <=> Shikimate 3-phosphate. ATP + Shikimate <=> ADP + Shikimate 3-phosphate (R02412, EC 2.7.1.71). Catalysed by shikimate kinase: CP972_06455.
(6) Shikimate 3-phosphate <=> 5-O-(1-Carboxyvinyl)-3-phosphoshikimate. Phosphoenolpyruvate + Shikimate 3-phosphate <=> Orthophosphate + 5-O-(1-Carboxyvinyl)-3-phosphoshikimate (R03460, EC 2.5.1.19). Catalysed by 3-phosphoshikimate 1-carboxyvinyltransferase: aroA (CP972_23810).
(7) 5-O-(1-Carboxyvinyl)-3-phosphoshikimate <=> Chorismate. 5-O-(1-Carboxyvinyl)-3-phosphoshikimate <=> Chorismate + Orthophosphate (R01714, EC 4.2.3.5). Catalysed by chorismate synthase: aroC (CP972_06460).

[Reaction sequence 53]
(1) Chorismate <=> Anthranilate. Chorismate + Ammonia <=> Anthranilate + Pyruvate + H2O (R00985, EC 4.1.3.27). Catalysed by anthranilate synthase component I: CP972_09355. Alternatively: Chorismate + L-Glutamine <=> Anthranilate + Pyruvate + L-Glutamate (R00986, EC 4.1.3.27). Catalysed by anthranilate synthase component I: CP972_09355.
(2) Anthranilate <=> N-(5-Phospho-D-ribosyl)anthranilate. N-(5-Phospho-D-ribosyl)anthranilate + Diphosphate <=> Anthranilate + 5-Phospho-alpha-D-ribose 1-diphosphate (R01073, EC 2.4.2.18). Catalysed by anthranilate phosphoribosyltransferase: trpD (CP972_09855).
(3) N-(5-Phospho-D-ribosyl)anthranilate <=> 1-(2-Carboxyphenylamino)-1-deoxy-D-ribulose 5-phosphate (R03509, EC 5.3.1.24). Catalysed by phosphoribosyl isomerase A: priA.
(4) 1-(2-Carboxyphenylamino)-1-deoxy-D-ribulose 5-phosphate <=> Indoleglycerol phosphate. 1-(2-Carboxyphenylamino)-1-deoxy-D-ribulose 5-phosphate <=> Indoleglycerol phosphate + CO2 + H2O (R03508, EC 4.1.1.48). Catalysed by indole-3-glycerol phosphate synthase: trpC (CP972_09335).
(5) Indoleglycerol phosphate <=> L-Tryptophan. L-Serine + Indoleglycerol phosphate <=> L-Tryptophan + D-Glyceraldehyde 3-phosphate + H2O (R02722, EC 4.2.1.20). Catalysed by tryptophan synthase alpha chain: CP972_09320; tryptophan synthase beta chain: trpB (CP972_09325).

[Reaction sequence 54 (genes listed for only part of it)]
(1) GTP <=> 2,5-Diamino-6-(5-phospho-D-ribosylamino)pyrimidin-4(3H)-one. GTP + 4 H2O <=> Formate + 2,5-Diamino-6-(5-phospho-D-ribosylamino)pyrimidin-4(3H)-one + 2 Orthophosphate (R00425, EC 3.5.4.25). Catalysed by GTP cyclohydrolase II: ribA (CP972_30565); 3,4-dihydroxy 2-butanone 4-phosphate synthase / GTP cyclohydrolase II: ribA (CP972_30565), CP972_06265.
(2) 2,5-Diamino-6-(5-phospho-D-ribosylamino)pyrimidin-4(3H)-one <=> 5-Amino-6-(5'-phosphoribosylamino)uracil. Reaction R03459. No gene is listed for this step.
(3) 5-Amino-6-(5'-phosphoribosylamino)uracil <=> 5-Amino-6-(5'-phospho-D-ribitylamino)uracil. Reaction R03458. No gene is listed for this step.
(4) 5-Amino-6-(5'-phospho-D-ribitylamino)uracil <=> 5-Amino-6-(1-D-ribitylamino)uracil. Reaction R07280. No gene is listed for this step.
(5) New starting compound: D-Ribulose 5-phosphate <=> L-3,4-Dihydroxybutan-2-one 4-phosphate. D-Ribulose 5-phosphate <=> L-3,4-Dihydroxybutan-2-one 4-phosphate + Formate (R07281, EC 4.1.99.12). Catalysed by 3,4-dihydroxy 2-butanone 4-phosphate synthase / GTP cyclohydrolase II: ribA, CP972_06265.
(6) 5-Amino-6-(1-D-ribitylamino)uracil + L-3,4-Dihydroxybutan-2-one 4-phosphate <=> 6,7-Dimethyl-8-(D-ribityl)lumazine. 5-Amino-6-(1-D-ribitylamino)uracil + L-3,4-Dihydroxybutan-2-one 4-phosphate <=> 6,7-Dimethyl-8-(D-ribityl)lumazine + 2 H2O + Orthophosphate (R04457, EC 2.5.1.78). Catalysed by 6,7-dimethyl-8-ribityllumazine synthase: CP972_06260.
(7) 6,7-Dimethyl-8-(D-ribityl)lumazine <=> Riboflavin. 2 6,7-Dimethyl-8-(D-ribityl)lumazine <=> Riboflavin + 5-Amino-6-(1-D-ribitylamino)uracil (R00066, EC 2.5.1.9). Catalysed by riboflavin synthase: CP972_06275.
(8) Riboflavin <=> FMN. ATP + Riboflavin <=> ADP + FMN (R00549, EC 2.7.1.26). Catalysed by riboflavin kinase / FMN adenylyltransferase: CP972_25800.
(9) FMN <=> FAD. ATP + FMN <=> Diphosphate + FAD (R00161, EC 2.7.7.2). Catalysed by riboflavin kinase / FMN adenylyltransferase: CP972_25800.

[Reaction sequence 55]
(1) L-Glutamine <=> Carbamoyl phosphate. Reaction R00575 (CP972_06395, CP972_06400), as in step 2 of reaction sequence 21.
(2) Carbamoyl phosphate <=> N-Carbamoyl-L-aspartate. Carbamoyl phosphate + L-Aspartate <=> Orthophosphate + N-Carbamoyl-L-aspartate (R01397, EC 2.1.3.2). Catalysed by aspartate carbamoyltransferase catalytic subunit: CP972_06415.
(3) N-Carbamoyl-L-aspartate <=> (S)-Dihydroorotate. (S)-Dihydroorotate + H2O <=> N-Carbamoyl-L-aspartate (R01993, EC 3.5.2.3). Catalysed by dihydroorotase: CP972_06410.
(4) (S)-Dihydroorotate <=> Orotate. (S)-Dihydroorotate + Quinone <=> Orotate + Hydroquinone (R01868, EC 1.3.5.2). Catalysed by dihydroorotate dehydrogenase: CP972_06390.

This pathway is Metabolic pathways - Streptomyces prasinus.
KEGG pathway spra01100
